# Inositol phosphate metabolism - Erythrobacter sp. KY5
KEGG pathway erk00562
Organism: Erythrobacter sp. KY5 (Prokaryotes > Bacteria > Alphaproteobacteria > Erythrobacter)
The steps and any description are KEGG's general ones. This genome's genes are matched to them by orthology.
Only part of this genome's gene assignments is listed here.
Class: Metabolism > Carbohydrate metabolism

[Reactions]
  1D-myo-Inositol 3-phosphate => myo-Inositol. 1D-myo-Inositol 3-phosphate + H2O <=> myo-Inositol + Orthophosphate (R01187, EC 3.1.3.25). Catalysed by myo-inositol-1(or 4)-monophosphatase: CD351_01610, CD351_09180.
  Inositol 1-phosphate => myo-Inositol. Inositol 1-phosphate + H2O <=> myo-Inositol + Orthophosphate (R01185, EC 3.1.3.25). Catalysed by myo-inositol-1(or 4)-monophosphatase: CD351_01610, CD351_09180.
  3-Oxopropanoate => Acetyl-CoA. 3-Oxopropanoate + CoA + NAD+ <=> Acetyl-CoA + CO2 + NADH + H+ (R00705, EC 1.2.1.18, 1.2.1.27). Catalysed by malonate-semialdehyde dehydrogenase (acetylating) / methylmalonate-semialdehyde dehydrogenase: mmsA (CD351_14980).
  3-Oxopropanoate => Acetyl-CoA. 3-Oxopropanoate + CoA + NADP+ <=> Acetyl-CoA + CO2 + NADPH + H+ (R00706, EC 1.2.1.18). Catalysed by malonate-semialdehyde dehydrogenase (acetylating) / methylmalonate-semialdehyde dehydrogenase: mmsA.
  Glycerone phosphate => D-Glyceraldehyde 3-phosphate. D-Glyceraldehyde 3-phosphate <=> Glycerone phosphate (R01015, EC 5.3.1.1). Catalysed by triosephosphate isomerase (TIM): CD351_10385.
  myo-Inositol 4-phosphate => myo-Inositol. myo-Inositol 4-phosphate + H2O <=> myo-Inositol + Orthophosphate (R01186, EC 3.1.3.25). Catalysed by myo-inositol-1(or 4)-monophosphatase: CD351_01610, CD351_09180.
  Phytic acid => D-myo-Inositol 1,2,4,5,6-pentakisphosphate. Phytic acid + H2O <=> D-myo-Inositol 1,2,4,5,6-pentakisphosphate + Orthophosphate (R03371, EC 3.1.3.8). Catalysed by 3-phytase: CD351_04525.
